Atrazine degradation - Acinetobacter baumannii TYTH-1
KEGG pathway abh00791
Organism: Acinetobacter baumannii TYTH-1 (Prokaryotes > Bacteria > other Gammaproteobacteria > Acinetobacter)
Derived from the reference map by orthology, which does not show that the pathway is active here.
Class: Metabolism > Xenobiotics biodegradation and metabolism

Reactions
  Urea => CO2. Urea + H2O <=> CO2 + 2 Ammonia (R00131, EC 3.5.1.5). Catalysed by urease subunit alpha: M3Q_1312; urease subunit beta: M3Q_1311; urease subunit gamma: M3Q_1310.
  Urea => Urea-1-carboxylate. ATP + Urea + HCO3- <=> ADP + Orthophosphate + Urea-1-carboxylate (R00774, EC 6.3.4.6). Catalysed by urea/guanidine carboxylase: M3Q_1653.
  Urea-1-carboxylate => CO2. Urea-1-carboxylate + H2O <=> 2 CO2 + 2 Ammonia (R00005, EC 3.5.1.54). Catalysed by allophanate hydrolase: M3Q_1659.
  Urea => HCO3-. Urea + 2 H2O <=> HCO3- + 2 Ammonia (R13420, EC 3.5.1.5). Catalysed by urease subunit alpha: M3Q_1312; urease subunit beta: M3Q_1311; urease subunit gamma: M3Q_1310.
  ATP + Guanidine + HCO3- <=> ADP + Orthophosphate + Carboxyguanidine (R13626, EC 6.3.4.26). Catalysed by urea/guanidine carboxylase: M3Q_1653.
  Carboxyguanidine + H2O <=> Urea-1-carboxylate + Ammonia (R13628, EC 3.5.1.140). Catalysed by carboxyguanidine deiminase: M3Q_1651; carboxyguanidine deiminase: M3Q_1652.
